Biosynthesis of secondary metabolites - Burkholderia mallei ATCC 23344 (part 3 of 3)
KEGG pathway bma01110
Organism: Burkholderia mallei ATCC 23344 (Prokaryotes > Bacteria > Betaproteobacteria > Burkholderia)
Projected from a reference pathway through KEGG orthologs, so not all of it need apply to this organism.

[Further reactions]
Phosphatidylethanolamine <=> 1,2-Diacyl-sn-glycerol. Phosphatidylethanolamine + H2O <=> 1,2-Diacyl-sn-glycerol + Ethanolamine phosphate (R02052, EC 3.1.4.3). Catalysed by phospholipase C: BMA0584, BMA1268, BMAA0079, BMAA0611, BMAA0968.
Phosphatidylethanolamine <=> Phosphatidyl-N-methylethanolamine. S-Adenosyl-L-methionine + Phosphatidylethanolamine <=> S-Adenosyl-L-homocysteine + Phosphatidyl-N-methylethanolamine (R02056, EC 2.1.1.17). Catalysed by phosphatidylethanolamine/phosphatidyl-N-methylethanolamine N-methyltransferase: BMA0444.
Phosphatidyl-N-methylethanolamine <=> Phosphatidyl-N-dimethylethanolamine. S-Adenosyl-L-methionine + Phosphatidyl-N-methylethanolamine <=> S-Adenosyl-L-homocysteine + Phosphatidyl-N-dimethylethanolamine (R03424, EC 2.1.1.71). Catalysed by phosphatidylethanolamine/phosphatidyl-N-methylethanolamine N-methyltransferase: BMA0444.
Phosphatidyl-N-dimethylethanolamine <=> Phosphatidylcholine. S-Adenosyl-L-methionine + Phosphatidyl-N-dimethylethanolamine <=> S-Adenosyl-L-homocysteine + Phosphatidylcholine (R01320, EC 2.1.1.71). Catalysed by phosphatidylethanolamine/phosphatidyl-N-methylethanolamine N-methyltransferase: BMA0444.
ADP <=> ATP. ATP + NDP <=> ADP + Nucleoside triphosphate (R00331, EC 2.7.4.6). Catalysed by nucleoside-diphosphate kinase: ndk (BMA1348).
L-Glutamate 5-semialdehyde <=> L-Glutamyl 5-phosphate. L-Glutamate 5-semialdehyde + Orthophosphate + NADP+ <=> L-Glutamyl 5-phosphate + NADPH + H+ (R03313, EC 1.2.1.41). Catalysed by glutamate-5-semialdehyde dehydrogenase: proA (BMA2450).
N-Acetyl-L-glutamate 5-semialdehyde <=> N-Acetyl-L-glutamate 5-phosphate. N-Acetyl-L-glutamate 5-semialdehyde + Orthophosphate + NADP+ <=> N-Acetyl-L-glutamate 5-phosphate + NADPH + H+ (R03443, EC 1.2.1.38). Catalysed by N-acetyl-gamma-glutamyl-phosphate reductase: argC (BMA2590).
S-Adenosylmethioninamine + Putrescine <=> Spermidine. S-Adenosylmethioninamine + Putrescine <=> 5'-Methylthioadenosine + Spermidine (R01920, EC 2.5.1.16). Catalysed by spermidine synthase: BMA2470.
sn-Glycerol 3-phosphate <=> Glycerone phosphate. sn-Glycerol 3-phosphate + NAD+ <=> Glycerone phosphate + NADH + H+ (R00842, EC 1.1.1.94). Catalysed by glycerol-3-phosphate dehydrogenase (NAD(P)+): gpsA (BMA3204).
sn-Glycerol 3-phosphate <=> Glycerone phosphate. sn-Glycerol 3-phosphate + NADP+ <=> Glycerone phosphate + NADPH + H+ (R00844, EC 1.1.1.94). Catalysed by glycerol-3-phosphate dehydrogenase (NAD(P)+): gpsA.
sn-Glycerol 3-phosphate <=> Glycerone phosphate. sn-Glycerol 3-phosphate + FAD <=> Glycerone phosphate + FADH2 (R00848, EC 1.1.5.3). Catalysed by glycerol-3-phosphate dehydrogenase: glpD (BMA0241).
sn-Glycerol 3-phosphate <=> 1-Acyl-sn-glycerol 3-phosphate. Acyl phosphate + sn-Glycerol 3-phosphate <=> 1-Acyl-sn-glycerol 3-phosphate + Orthophosphate (R12241, EC 2.3.1.275). Catalysed by acyl phosphate:glycerol-3-phosphate acyltransferase: BMA0372.
D-Ribulose 5-phosphate <=> D-Xylulose 5-phosphate (R01529, EC 5.1.3.1). Catalysed by ribulose-phosphate 3-epimerase: rpe (BMAA0535).
2-Polyprenyl-6-methoxyphenol <=> 2-Polyprenyl-6-methoxy-1,4-benzoquinone. 2-Polyprenyl-6-methoxyphenol + Oxygen <=> 2-Polyprenyl-6-methoxy-1,4-benzoquinone + H2O (R08773, EC 1.14.13.-). Catalysed by 2-octaprenyl-6-methoxyphenol hydroxylase: ubiH.
2-Polyprenyl-6-methoxy-1,4-benzoquinone <=> 2-Polyprenyl-3-methyl-6-methoxy-1,4-benzoquinone. 2-Polyprenyl-6-methoxy-1,4-benzoquinone + S-Adenosyl-L-methionine <=> 2-Polyprenyl-3-methyl-6-methoxy-1,4-benzoquinone + S-Adenosyl-L-homocysteine (R08774). Catalysed by demethylmenaquinone methyltransferase / 2-methoxy-6-polyprenyl-1,4-benzoquinol methylase: ubiE.
2-Polyprenyl-3-methyl-6-methoxy-1,4-benzoquinone <=> 2-Polyprenyl-3-methyl-5-hydroxy-6-methoxy-1,4-benzoquinone. 2-Polyprenyl-3-methyl-6-methoxy-1,4-benzoquinone + Reduced acceptor + Oxygen <=> 2-Polyprenyl-3-methyl-5-hydroxy-6-methoxy-1,4-benzoquinone + Acceptor + H2O (R08775, EC 1.14.13.-). Catalysed by 3-demethoxyubiquinol 3-hydroxylase: BMA2561.
D-Fructose 6-phosphate <=> D-Fructose 1,6-bisphosphate. ATP + D-Fructose 6-phosphate <=> ADP + D-Fructose 1,6-bisphosphate (R00756, EC 2.7.1.11). Catalysed by 6-phosphofructokinase 2: pfk (BMAA0117).
D-Fructose 1,6-bisphosphate <=> Glycerone phosphate + D-Glyceraldehyde 3-phosphate (R01068, EC 4.1.2.13). Catalysed by fructose-bisphosphate aldolase, class II: cbbA (BMA0299).
D-Glyceraldehyde 3-phosphate <=> Glycerone phosphate (R01015, EC 5.3.1.1). Catalysed by triosephosphate isomerase (TIM): tpiA (BMA1832).
D-Glyceraldehyde 3-phosphate <=> 3-Phospho-D-glyceroyl phosphate. D-Glyceraldehyde 3-phosphate + Orthophosphate + NAD+ <=> 3-Phospho-D-glyceroyl phosphate + NADH + H+ (R01061, EC 1.2.1.12). Catalysed by glyceraldehyde 3-phosphate dehydrogenase (phosphorylating): gap (BMA2468).
D-Glyceraldehyde 3-phosphate + D-Fructose 6-phosphate <=> D-Erythrose 4-phosphate + D-Xylulose 5-phosphate. D-Fructose 6-phosphate + D-Glyceraldehyde 3-phosphate <=> D-Erythrose 4-phosphate + D-Xylulose 5-phosphate (R01067, EC 2.2.1.1). Catalysed by transketolase: BMA1628, BMA1629, tkt (BMA2469).
D-Glyceraldehyde 3-phosphate + Sedoheptulose 7-phosphate <=> D-Xylulose 5-phosphate + D-Ribose 5-phosphate. Sedoheptulose 7-phosphate + D-Glyceraldehyde 3-phosphate <=> D-Ribose 5-phosphate + D-Xylulose 5-phosphate (R01641, EC 2.2.1.1). Catalysed by transketolase: BMA1628, BMA1629, tkt.
D-Ribose 5-phosphate <=> 5-Phospho-alpha-D-ribose 1-diphosphate. ATP + D-Ribose 5-phosphate <=> AMP + 5-Phospho-alpha-D-ribose 1-diphosphate (R01049, EC 2.7.6.1). Catalysed by ribose-phosphate pyrophosphokinase: prsA (BMA3120).
D-Ribose 5-phosphate <=> D-Ribulose 5-phosphate (R01056, EC 5.3.1.6). Catalysed by ribose 5-phosphate isomerase A: rpiA (BMA1260); ribose 5-phosphate isomerase B: rpiB (BMAA1815).
D-Glyceraldehyde 3-phosphate + Sedoheptulose 7-phosphate <=> D-Erythrose 4-phosphate + D-Fructose 6-phosphate. Sedoheptulose 7-phosphate + D-Glyceraldehyde 3-phosphate <=> D-Erythrose 4-phosphate + D-Fructose 6-phosphate (R08575, EC 2.2.1.2). Catalysed by transaldolase: tal (BMA1940).
D-Fructose 6-phosphate <=> D-Fructose 1,6-bisphosphate. D-Fructose 1,6-bisphosphate + H2O <=> D-Fructose 6-phosphate + Orthophosphate (R00762, EC 3.1.3.11). Catalysed by fructose-1,6-bisphosphatase I: fbp (BMA0469).
L-2-Aminoadipate <=> 2-Oxoadipate. L-2-Aminoadipate + 2-Oxoglutarate <=> 2-Oxoadipate + L-Glutamate (R01939, EC 2.6.1.39). Catalysed by 2-aminoadipate transaminase: BMA1952, BMAA0778.
2-Oxoadipate <=> Glutaryl-CoA. 2-Oxoadipate + CoA + NAD+ <=> Glutaryl-CoA + CO2 + NADH + H+ (R01933, EC 1.2.1.-). Catalysed by dihydrolipoyl dehydrogenase: BMA1050, lpdA, BMAA2010; 2-oxoglutarate dehydrogenase E2 component (dihydrolipoamide succinyltransferase): sucB.
Glutaryl-CoA <=> Crotonoyl-CoA. Glutaryl-CoA + Electron-transferring flavoprotein <=> Crotonoyl-CoA + Reduced electron-transferring flavoprotein + CO2 (R02488, EC 1.3.8.6). Catalysed by glutaryl-CoA dehydrogenase: gcdH (BMA2064).
Indole <=> L-Tryptophan. L-Serine + Indole <=> L-Tryptophan + H2O (R00674, EC 4.2.1.20). Catalysed by tryptophan synthase alpha chain: trpA; tryptophan synthase beta chain: trpB.
Urea <=> Urea-1-carboxylate. ATP + Urea + HCO3- <=> ADP + Orthophosphate + Urea-1-carboxylate (R00774, EC 6.3.4.6). Catalysed by urea/guanidine carboxylase: BMAA1883.
L-Arginine <=> L-Citrulline. L-Arginine + H2O <=> L-Citrulline + Ammonia (R00552, EC 3.5.3.6). Catalysed by arginine deiminase: arcA (BMA1145).
L-Arginine <=> Agmatine. L-Arginine <=> Agmatine + CO2 (R00566, EC 4.1.1.19). Catalysed by arginine decarboxylase: BMA0715.
Isocitrate <=> Oxalosuccinate. Isocitrate + NADP+ <=> Oxalosuccinate + NADPH + H+ (R01899, EC 1.1.1.42). Catalysed by isocitrate dehydrogenase: icd (BMA0486).
Oxalosuccinate <=> 2-Oxoglutarate. Oxalosuccinate <=> 2-Oxoglutarate + CO2 (R00268, EC 1.1.1.42). Catalysed by isocitrate dehydrogenase: icd.
(S)-Malate <=> Fumarate. (S)-Malate <=> Fumarate + H2O (R01082, EC 4.2.1.2). Catalysed by fumarate hydratase, class I: BMAA1797; fumarate hydratase, class II: fumC (BMA0493).
D-Glucose 1-phosphate <=> alpha-D-Glucose 6-phosphate (R00959, EC 5.4.2.2). Catalysed by phosphomannomutase / phosphoglucomutase: BMA2191.
alpha-D-Glucose 6-phosphate <=> beta-D-Glucose 6-phosphate (R02739, EC 5.3.1.9). Catalysed by glucose-6-phosphate isomerase: pgi (BMA1449).
beta-D-Glucose 6-phosphate <=> D-Glucono-1,5-lactone 6-phosphate. beta-D-Glucose 6-phosphate + NADP+ <=> D-Glucono-1,5-lactone 6-phosphate + NADPH + H+ (R02736, EC 1.1.1.363, 1.1.1.49). Catalysed by glucose-6-phosphate 1-dehydrogenase: zwf (BMA2130).
D-Glucono-1,5-lactone 6-phosphate <=> 6-Phospho-D-gluconate. D-Glucono-1,5-lactone 6-phosphate + H2O <=> 6-Phospho-D-gluconate (R02035, EC 3.1.1.31). Catalysed by 6-phosphogluconolactonase: pgl (BMA2131); 6-phosphogluconolactonase: BMA1926.
6-Phospho-D-gluconate <=> D-Ribulose 5-phosphate. 6-Phospho-D-gluconate + NADP+ <=> D-Ribulose 5-phosphate + CO2 + NADPH + H+ (R01528, EC 1.1.1.44). Catalysed by 6-phosphogluconate dehydrogenase: gnd (BMAA0420).
6-Phospho-D-gluconate <=> D-Ribulose 5-phosphate. 6-Phospho-D-gluconate + NAD+ <=> D-Ribulose 5-phosphate + CO2 + NADH + H+ (R10221, EC 1.1.1.343). Catalysed by 6-phosphogluconate dehydrogenase: gnd.
beta-D-Glucose 6-phosphate <=> D-Glucono-1,5-lactone 6-phosphate. beta-D-Glucose 6-phosphate + NAD+ <=> D-Glucono-1,5-lactone 6-phosphate + NADH + H+ (R10907, EC 1.1.1.363). Catalysed by glucose-6-phosphate 1-dehydrogenase: zwf.
alpha-D-Glucose 6-phosphate <=> beta-D-Fructose 6-phosphate (R02740, EC 5.3.1.9). Catalysed by glucose-6-phosphate isomerase: pgi.
alpha-D-Glucose 6-phosphate <=> D-Fructose 6-phosphate (R13199, EC 5.3.1.9). Catalysed by glucose-6-phosphate isomerase: pgi.
D-Glucose 1-phosphate <=> D-Glucose 6-phosphate (R08639, EC 5.4.2.2). Catalysed by phosphomannomutase / phosphoglucomutase: BMA2191.
D-Glucose 6-phosphate <=> D-Glucose. ATP + D-Glucose <=> ADP + D-Glucose 6-phosphate (R00299, EC 2.7.1.2). Catalysed by glucokinase: BMA2132.
D-Glucose <=> D-Glucono-1,5-lactone. D-Glucose + Quinone <=> D-Glucono-1,5-lactone + Hydroquinone (R00305, EC 1.1.5.9). Catalysed by glucose dehydrogenase: BMAA1245.
D-Glucono-1,5-lactone <=> D-Gluconic acid. D-Glucono-1,5-lactone + H2O <=> D-Gluconic acid (R01519, EC 3.1.1.17). Catalysed by gluconolactonase: BMAA0036.
D-Gluconic acid <=> 6-Phospho-D-gluconate. ATP + D-Gluconic acid <=> ADP + 6-Phospho-D-gluconate (R01737, EC 2.7.1.12). Catalysed by gluconokinase: gntK (BMA2443).
D-Glucose 6-phosphate <=> D-Fructose 6-phosphate (R00771, EC 5.3.1.9). Catalysed by glucose-6-phosphate isomerase: pgi.
1D-myo-Inositol 3-phosphate <=> myo-Inositol. 1D-myo-Inositol 3-phosphate + H2O <=> myo-Inositol + Orthophosphate (R01187, EC 3.1.3.25). Catalysed by myo-inositol-1(or 4)-monophosphatase: suhB (BMA1664).
myo-Inositol <=> 2,4,6/3,5-Pentahydroxycyclohexanone. myo-Inositol + NAD+ <=> 2,4,6/3,5-Pentahydroxycyclohexanone + NADH + H+ (R01183, EC 1.1.1.18). Catalysed by myo-inositol 2-dehydrogenase / D-chiro-inositol 1-dehydrogenase: BMA0918.
Starch <=> D-Glucose 1-phosphate. Starch + Orthophosphate <=> Amylose + D-Glucose 1-phosphate (R02111, EC 2.4.1.1). Catalysed by 4-alpha-glucanotransferase: malQ (BMA0817).
Starch <=> Maltose + Dextrin. Starch <=> Dextrin + Maltose (R02112, EC 3.2.1.1). Catalysed by maltose alpha-D-glucosyltransferase / alpha-amylase: BMA0821.
Maltodextrin <=> Maltose. Maltodextrin + H2O <=> Maltose (R11262, EC 3.2.1.1). Catalysed by maltose alpha-D-glucosyltransferase / alpha-amylase: BMA0821.
alpha,alpha-Trehalose <=> D-Glucose. alpha,alpha-Trehalose + H2O <=> 2 D-Glucose (R00010, EC 3.2.1.28). Catalysed by alpha,alpha-trehalase: BMAA1166.
L-Homoserine <=> O-Succinyl-L-homoserine. Succinyl-CoA + L-Homoserine <=> CoA + O-Succinyl-L-homoserine (R01777, EC 2.3.1.46). Catalysed by homoserine O-acetyltransferase/O-succinyltransferase: BMA3246.
Succinate <=> Succinyl-CoA. ATP + Succinate + CoA <=> ADP + Orthophosphate + Succinyl-CoA (R00405, EC 6.2.1.5). Catalysed by succinyl-CoA synthetase alpha subunit: sucD (BMA0276); succinyl-CoA synthetase beta subunit: sucC (BMA0275).
Succinate <=> Fumarate. Quinone + Succinate <=> Hydroquinone + Fumarate (R02164, EC 1.3.5.1). Catalysed by succinate dehydrogenase flavoprotein subunit: sdhA (BMAA1747); succinate dehydrogenase iron-sulfur subunit: sdhB-1 (BMAA1746), sdhB-2 (BMAA1998); succinate dehydrogenase cytochrome b subunit: sdhC (BMAA1749); succinate dehydrogenase membrane anchor subunit: sdhD (BMAA1748).
Succinate <=> Succinyl-CoA. Succinyl-CoA + Acetate <=> Acetyl-CoA + Succinate (R10343, EC 2.8.3.18). Catalysed by succinyl-CoA:acetate CoA-transferase: BMAA1763.
L-Threonine <=> Glycine. L-Threonine <=> Glycine + Acetaldehyde (R00751, EC 4.1.2.48). Catalysed by threonine aldolase: ltaE (BMAA1834).
L-Threonine <=> 2-Oxobutanoate. L-Threonine <=> 2-Oxobutanoate + Ammonia (R00996, EC 4.3.1.19). Catalysed by threonine dehydratase: ilvA, tdcB, BMAA1006.
Penicillin <=> 6-Aminopenicillanate. Penicillin + H2O <=> Carboxylate + 6-Aminopenicillanate (R02170, EC 3.5.1.11). Catalysed by penicillin G amidase: BMA1038, BMAA1877.
Penicillin <=> Penicilloic acid. Penicillin + H2O <=> Penicilloic acid (R06363, EC 3.5.2.6). Catalysed by beta-lactamase class A: penA (BMAA1283).
Fe-coproporphyrin III <=> Coproporphyrin III. Fe-coproporphyrin III + 2 H+ <=> Coproporphyrin III + Fe2+ (R11329, EC 4.99.1.9). Catalysed by protoporphyrin/coproporphyrin ferrochelatase: hemH.
Aminofructose 6-phosphate <=> Iminoerythrose 4-phosphate. Aminofructose 6-phosphate + D-Ribose 5-phosphate <=> Iminoerythrose 4-phosphate + Sedoheptulose 7-phosphate (R06590, EC 2.2.1.1). Catalysed by transketolase: BMA1628, BMA1629, tkt.
AMP <=> ADP. ATP + AMP <=> 2 ADP (R00127, EC 2.7.4.3). Catalysed by adenylate kinase: adk (BMA2277).
IMP <=> 1-(5'-Phosphoribosyl)-5-formamido-4-imidazolecarboxamide. IMP + H2O <=> 1-(5'-Phosphoribosyl)-5-formamido-4-imidazolecarboxamide (R01127, EC 3.5.4.10). Catalysed by phosphoribosylaminoimidazolecarboxamide formyltransferase / IMP cyclohydrolase: purH (BMA2356).
IMP <=> Xanthosine 5'-phosphate. IMP + NAD+ + H2O <=> Xanthosine 5'-phosphate + NADH + H+ (R01130, EC 1.1.1.205). Catalysed by IMP dehydrogenase: guaB (BMA1524).
Xanthosine 5'-phosphate <=> Xanthine. Xanthosine 5'-phosphate + Diphosphate <=> Xanthine + 5-Phospho-alpha-D-ribose 1-diphosphate (R02142, EC 2.4.2.8). Catalysed by hypoxanthine phosphoribosyltransferase: BMA2515.
Xanthosine 5'-phosphate <=> Xanthosine. Xanthosine 5'-phosphate + H2O <=> Xanthosine + Orthophosphate (R02719, EC 3.1.3.5). Catalysed by 5'/3'-nucleotidase: surE (BMA1357).
L-Asparagine <=> L-Aspartate. L-Asparagine + H2O <=> L-Aspartate + Ammonia (R00485, EC 3.5.1.1). Catalysed by L-asparaginase: BMA1413; L-asparaginase / beta-aspartyl-peptidase: BMAA0973.
Sulfate <=> Adenylyl sulfate. ATP + Sulfate <=> Diphosphate + Adenylyl sulfate (R00529, EC 2.7.7.4). Catalysed by sulfate adenylyltransferase subunit 1: cysN (BMA0667); sulfate adenylyltransferase subunit 2: cysD-1 (BMA0666), cysD-2 (BMA1623).
L-Asparagine <=> L-Aspartate. ATP + L-Aspartate + L-Glutamine + H2O <=> AMP + Diphosphate + L-Asparagine + L-Glutamate (R00578, EC 6.3.5.4). Catalysed by asparagine synthase (glutamine-hydrolysing): BMA0234, BMAA1158, asnB (BMAA1921).
N-Acetylornithine <=> L-Ornithine. N-Acetylornithine + H2O <=> Acetate + L-Ornithine (R00669, EC 3.5.1.16). Catalysed by acetylornithine deacetylase: argE (BMA1493).
Ethanol <=> Acetaldehyde. Ethanol + NADP+ <=> Acetaldehyde + NADPH + H+ (R00746, EC 1.1.1.2). Catalysed by alcohol dehydrogenase (NADP+): BMA3240.
Ethanol <=> Acetaldehyde. Ethanol + NAD+ <=> Acetaldehyde + NADH + H+ (R00754, EC 1.1.1.1). Catalysed by S-(hydroxymethyl)glutathione dehydrogenase / alcohol dehydrogenase: BMA0324; alcohol dehydrogenase, propanol-preferring: BMAA0132, BMAA0163.
5-Phosphoribosylamine <=> 5-Phospho-alpha-D-ribose 1-diphosphate. 5-Phosphoribosylamine + Diphosphate + L-Glutamate <=> L-Glutamine + 5-Phospho-alpha-D-ribose 1-diphosphate + H2O (R01072, EC 2.4.2.14). Catalysed by amidophosphoribosyltransferase: purF (BMAA1714).
L-Leucine <=> 4-Methyl-2-oxopentanoate. L-Leucine + 2-Oxoglutarate <=> 4-Methyl-2-oxopentanoate + L-Glutamate (R01090, EC 2.6.1.42). Catalysed by branched-chain amino acid aminotransferase: ilvE.
Butanoyl-CoA <=> Crotonoyl-CoA. Butanoyl-CoA + NAD+ <=> Crotonoyl-CoA + NADH + H+ (R01171, EC 1.3.1.44). Catalysed by enoyl-[acyl-carrier protein] reductase / trans-2-enoyl-CoA reductase (NAD+): BMA0885.
Butanoyl-CoA <=> Crotonoyl-CoA. Butanoyl-CoA + FAD <=> FADH2 + Crotonoyl-CoA (R01175, EC 1.3.8.7). Catalysed by acyl-CoA dehydrogenase: BMA0042, BMA1806, BMA3156, BMAA0242.
alpha-D-Glucose <=> beta-D-Glucose (R01602, EC 5.1.3.3). Catalysed by aldose 1-epimerase: BMA2482.
beta-D-Glucose <=> beta-D-Glucose 6-phosphate. ATP + beta-D-Glucose <=> ADP + beta-D-Glucose 6-phosphate (R01600, EC 2.7.1.2). Catalysed by glucokinase: BMA2132.
Apo-[acyl-carrier protein] <=> Acyl-carrier protein. CoA + Apo-[acyl-carrier protein] <=> Adenosine 3',5'-bisphosphate + Acyl-carrier protein (R01625, EC 2.7.8.7). Catalysed by holo-[acyl-carrier protein] synthase: acpS (BMA0547).
alpha-D-Glucose <=> alpha-D-Glucose 6-phosphate. ATP + alpha-D-Glucose <=> ADP + alpha-D-Glucose 6-phosphate (R01786, EC 2.7.1.2). Catalysed by glucokinase: BMA2132.
N-Acetylornithine <=> N-Acetyl-L-glutamate 5-semialdehyde. N-Acetylornithine + 2-Oxoglutarate <=> N-Acetyl-L-glutamate 5-semialdehyde + L-Glutamate (R02283, EC 2.6.1.11). Catalysed by acetylornithine/N-succinyldiaminopimelate aminotransferase: argD (BMA1967).
(S)-3-Hydroxybutanoyl-CoA <=> Crotonoyl-CoA. (S)-3-Hydroxybutanoyl-CoA <=> Crotonoyl-CoA + H2O (R03026, EC 4.2.1.17). Catalysed by enoyl-CoA hydratase: BMAA0544.
(S)-2-Methylbutanoyl-CoA <=> 2-Methylbut-2-enoyl-CoA. (S)-2-Methylbutanoyl-CoA + Acceptor <=> 2-Methylbut-2-enoyl-CoA + Reduced acceptor (R03172, EC 1.3.8.7). Catalysed by acyl-CoA dehydrogenase: BMA0042, BMA1806, BMA3156, BMAA0242.
Links (S)-2-Methylbutanoyl-CoA and CoA. (S)-2-Methylbutanoyl-CoA + Enzyme N6-(dihydrolipoyl)lysine <=> CoA + [Dihydrolipoyllysine-residue (2-methylpropanoyl)transferase] S-(2-methylbutanoyl)dihydrolipoyllysine (R03174, EC 2.3.1.168). Catalysed by 2-oxoisovalerate dehydrogenase E2 component (dihydrolipoyl transacylase): BMAA2011.
5-Phosphoribosylamine <=> 5'-Phosphoribosylglycinamide. ATP + 5-Phosphoribosylamine + Glycine <=> ADP + Orthophosphate + 5'-Phosphoribosylglycinamide (R04144, EC 6.3.4.13). Catalysed by phosphoribosylamine---glycine ligase: purD (BMA1885).
5'-Phosphoribosylglycinamide <=> 5'-Phosphoribosyl-N-formylglycinamide. 10-Formyltetrahydrofolate + 5'-Phosphoribosylglycinamide <=> Tetrahydrofolate + 5'-Phosphoribosyl-N-formylglycinamide (R04325, EC 2.1.2.2). Catalysed by phosphoribosylglycinamide formyltransferase 1: purN (BMA2240).
5'-Phosphoribosyl-N-formylglycinamide <=> 2-(Formamido)-N1-(5'-phosphoribosyl)acetamidine. ATP + 5'-Phosphoribosyl-N-formylglycinamide + L-Glutamine + H2O <=> ADP + Orthophosphate + 2-(Formamido)-N1-(5'-phosphoribosyl)acetamidine + L-Glutamate (R04463, EC 6.3.5.3). Catalysed by phosphoribosylformylglycinamidine synthase: purL (BMA1446).
2-(Formamido)-N1-(5'-phosphoribosyl)acetamidine <=> Aminoimidazole ribotide. ATP + 2-(Formamido)-N1-(5'-phosphoribosyl)acetamidine <=> ADP + Orthophosphate + Aminoimidazole ribotide (R04208, EC 6.3.3.1). Catalysed by phosphoribosylformylglycinamidine cyclo-ligase: purM (BMA2317).
Aminoimidazole ribotide <=> 5-Carboxyamino-1-(5-phospho-D-ribosyl)imidazole. ATP + Aminoimidazole ribotide + HCO3- <=> ADP + Orthophosphate + 5-Carboxyamino-1-(5-phospho-D-ribosyl)imidazole (R07404, EC 6.3.4.18). Catalysed by 5-(carboxyamino)imidazole ribonucleotide synthase: purK (BMA0302).
5-Carboxyamino-1-(5-phospho-D-ribosyl)imidazole <=> 1-(5-Phospho-D-ribosyl)-5-amino-4-imidazolecarboxylate (R07405, EC 5.4.99.18). Catalysed by 5-(carboxyamino)imidazole ribonucleotide mutase: purE (BMA0301).
1-(5-Phospho-D-ribosyl)-5-amino-4-imidazolecarboxylate <=> 1-(5'-Phosphoribosyl)-5-amino-4-(N-succinocarboxamide)-imidazole. ATP + 1-(5-Phospho-D-ribosyl)-5-amino-4-imidazolecarboxylate + L-Aspartate <=> ADP + Orthophosphate + 1-(5'-Phosphoribosyl)-5-amino-4-(N-succinocarboxamide)-imidazole (R04591, EC 6.3.2.6). Catalysed by phosphoribosylaminoimidazole-succinocarboxamide synthase: purC (BMA0300).
1-(5'-Phosphoribosyl)-5-amino-4-(N-succinocarboxamide)-imidazole <=> 1-(5'-Phosphoribosyl)-5-amino-4-imidazolecarboxamide. 1-(5'-Phosphoribosyl)-5-amino-4-(N-succinocarboxamide)-imidazole <=> Fumarate + 1-(5'-Phosphoribosyl)-5-amino-4-imidazolecarboxamide (R04559, EC 4.3.2.2). Catalysed by adenylosuccinate lyase: purB (BMA2442).
1-(5'-Phosphoribosyl)-5-amino-4-imidazolecarboxamide <=> 1-(5'-Phosphoribosyl)-5-formamido-4-imidazolecarboxamide. 10-Formyltetrahydrofolate + 1-(5'-Phosphoribosyl)-5-amino-4-imidazolecarboxamide <=> Tetrahydrofolate + 1-(5'-Phosphoribosyl)-5-formamido-4-imidazolecarboxamide (R04560, EC 2.1.2.3). Catalysed by phosphoribosylaminoimidazolecarboxamide formyltransferase / IMP cyclohydrolase: purH.
5'-Phosphoribosylglycinamide <=> 5'-Phosphoribosyl-N-formylglycinamide. Formate + ATP + 5'-Phosphoribosylglycinamide <=> ADP + Orthophosphate + 5'-Phosphoribosyl-N-formylglycinamide (R06974, EC 6.3.1.21). Catalysed by phosphoribosylglycinamide formyltransferase 2: purT (BMA1922).
(2S,3S)-3-Hydroxy-2-methylbutanoyl-CoA <=> 2-Methylbut-2-enoyl-CoA. (2S,3S)-3-Hydroxy-2-methylbutanoyl-CoA <=> 2-Methylbut-2-enoyl-CoA + H2O (R04204, EC 4.2.1.17). Catalysed by enoyl-CoA hydratase: BMAA0544.
2-Octaprenyl-6-methoxy-1,4-benzoquinone <=> 2-Octaprenyl-3-methyl-6-methoxy-1,4-benzoquinone. 2-Octaprenyl-6-methoxy-1,4-benzoquinone + S-Adenosyl-L-methionine <=> 2-Octaprenyl-3-methyl-6-methoxy-1,4-benzoquinone + S-Adenosyl-L-homocysteine (R04990). Catalysed by demethylmenaquinone methyltransferase / 2-methoxy-6-polyprenyl-1,4-benzoquinol methylase: ubiE.
2-Octaprenyl-3-methyl-5-hydroxy-6-methoxy-1,4-benzoquinone <=> Ubiquinone-8. 2-Octaprenyl-3-methyl-5-hydroxy-6-methoxy-1,4-benzoquinone + S-Adenosyl-L-methionine <=> Ubiquinone-8 + S-Adenosyl-L-homocysteine (R05614, EC 2.1.1.64). Catalysed by 2-polyprenyl-6-hydroxyphenyl methylase / 3-demethylubiquinone-9 3-methyltransferase: ubiG.
Diplopterol <=> Squalene. Squalene + H2O <=> Diplopterol (R07323, EC 4.2.1.129). Catalysed by squalene-hopene/tetraprenyl-beta-curcumene cyclase: shc (BMAA2100).
dTDP-6-deoxy-beta-L-talose <=> dTDP-L-rhamnose (R10279, EC 5.1.3.25). Catalysed by dTDP-L-rhamnose 4-epimerase: BMA1983.
UDP-glucose <=> D-Glucose 1-phosphate. UTP + D-Glucose 1-phosphate <=> Diphosphate + UDP-glucose (R00289, EC 2.7.7.9). Catalysed by UTP--glucose-1-phosphate uridylyltransferase: galU-1 (BMA0926), galU-2 (BMAA1702).
D-Fructose <=> D-Fructose 6-phosphate. ATP + D-Fructose <=> ADP + D-Fructose 6-phosphate (R00760, EC 2.7.1.4). Catalysed by fructokinase: BMA0331, BMA3386.
UDP-glucose <=> alpha,alpha'-Trehalose 6-phosphate. UDP-glucose + alpha-D-Glucose 6-phosphate <=> UDP + alpha,alpha'-Trehalose 6-phosphate (R02737, EC 2.4.1.15). Catalysed by trehalose 6-phosphate synthase: otsA-1 (BMA0566), otsA-2 (BMA3010).
alpha,alpha'-Trehalose 6-phosphate <=> alpha,alpha-Trehalose. alpha,alpha'-Trehalose 6-phosphate + H2O <=> alpha,alpha-Trehalose + Orthophosphate (R02778, EC 3.1.3.12). Catalysed by trehalose 6-phosphate phosphatase: otsB (BMA0565).
(S)-3-Methyl-2-oxopentanoic acid + Enzyme N6-(lipoyl)lysine <=> [Dihydrolipoyllysine-residue (2-methylpropanoyl)transferase] S-(2-methylbutanoyl)dihydrolipoyllysine + CO2 (R04225, EC 1.2.4.4). Catalysed by 2-oxoisovalerate dehydrogenase E1 component subunit alpha: BMAA2013; 2-oxoisovalerate dehydrogenase E1 component subunit beta: BMAA2012.
Prephytoene diphosphate <=> all-trans-Phytoene + Diphosphate (R07270, EC 2.5.1.32). Catalysed by 15-cis-phytoene synthase: BMA1482.
Enzyme N6-(dihydrolipoyl)lysine + NAD+ <=> Enzyme N6-(lipoyl)lysine + NADH + H+ (R07618, EC 1.8.1.4). Catalysed by dihydrolipoyl dehydrogenase: BMA1050, lpdA, BMAA2010.
(2E)-3-(4-Hydroxyphenyl)-2-isocyanoprop-2-enoate <=> Paerucumarin (R12884). Catalysed by paerucumarin biosynthesis protein PvcC: pvcC (BMAA1922).

[Other genes on the map]
plsX (BMA0529): fatty acid/phospholipid synthesis protein PlsX [K03621; EC 2.3.1.274]
BMA0330: oxidoreductase, short-chain dehydrogenase/reductase family [K08261; EC 1.1.99.21, 1.1.99.22]
pvdA (BMA1179): l-ornithine 5-monooxygenase [K10531; EC 1.14.13.195, 1.14.13.196]
BMA0125: hydrolase, carbon-nitrogen family [K12251; EC 3.5.1.53]
pvcB (BMAA1923): pyoverdine chromophore biosynthetic protein PvcB [K22874; EC 1.14.20.9, 1.14.20.10]
pvcA (BMAA1924): pyoverdine chromophore biosynthetic protein PvcA [K22952; EC 4.1.99.24]

[Modules complete in this genome]
Valine/isoleucine biosynthesis, pyruvate => valine / 2-oxobutanoate => isoleucine (M00019)
Shikimate pathway, phosphoenolpyruvate + erythrose-4P => chorismate (M00022)
Tryptophan biosynthesis, chorismate => tryptophan (M00023)
Phenylalanine biosynthesis, chorismate => phenylpyruvate => phenylalanine (M00024)
Histidine biosynthesis, PRPP => histidine (M00026)
Glyoxylate cycle (M00012)
Ubiquinone biosynthesis, prokaryotes, chorismate (+ polyprenyl-PP) => ubiquinol (M00117)
Pantothenate biosynthesis, valine/L-aspartate => pantothenate (M00119)
Threonine biosynthesis, aspartate => homoserine => threonine (M00018)
Heme biosynthesis, plants and bacteria, glutamate => heme (M00121)
Leucine biosynthesis, 2-oxoisovalerate => 2-oxoisocaproate (M00432)
dTDP-L-Rha biosynthesis, Glc-1P => dTDP-L-Rha (M00793)
